# Cardiolipin Biosynthesis CL(i-13:0/i-17:0/i-19:0/a-25:0) (SMP0058747, PW059673)

Organism: Homo sapiens
Category: Disease

## Summary
Cardiolipin (CL) is an important component of the inner mitochondrial membrane where it constitutes about 20% of the total lipid composition. It is essential for the optimal function of numerous enzymes that are involved in mitochondrial energy metabolism. (Wikipedia) Cardiolipin biosynthesis occurs mainly in the mitochondria, but there also exists an alternative synthesis route for CDP-diacylglycerol that takes place in the endoplasmic reticulum. This second route may supplement this pathway. All membrane-localized enzymes are coloured dark green in the image. First, dihydroxyacetone phosphate (or glycerone phosphate) from glycolysis is used by the cytosolic enzyme glycerol-3-phosphate dehydrogenase [NAD(+)] to synthesize sn-glycerol 3-phosphate. Second, the mitochondrial outer membrane enzyme glycerol-3-phosphate acyltransferase esterifies an acyl-group to the sn-1 position of sn-glycerol 3-phosphate to form 1-acyl-sn-glycerol 3-phosphate (lysophosphatidic acid or LPA). Third, the enzyme 1-acyl-sn-glycerol-3-phosphate acyltransferase converts LPA into phosphatidic acid (PA or 1,2-diacyl-sn-glycerol 3-phosphate) by esterifying an acyl-group to the sn-2 position of the glycerol backbone. PA is then transferred to the inner mitochondrial membrane to continue cardiolipin synthesis. Fourth, magnesium-dependent phosphatidate cytidylyltransferase catalyzes the conversion of PA into CDP-diacylglycerol. Fifth, CDP-diacylglycerol--glycerol-3-phosphate 3-phosphatidyltransferase synthesizes phosphatidylglycerophosphate (PGP). Sixth, phosphatidylglycerophosphatase and protein-tyrosine phosphatase dephosphorylates PGP to form phosphatidylglycerol (PG). Last, cardiolipin synthase catalyzes the synthesis of cardiolipin by transferring a phosphatidyl group from a second CDP-diacylglycerol to PG. It requires a divalent metal cation cofactor. Newly synthesized cardiolipins undergo remodeling, a process carried out by the enzyme tafazzin. A mutated tafazzin gene disrupts this post-synthetic remodeling and causes Barth syndrome (BTHS), an X-linked human disease (PMID: 16973164). BTHS patients seem to lack acyl specificity and consequently, many potential cardiolipin species can exist (PMID: 16226238).

## Reactions and transport
1. NADH + Dihydroxyacetone phosphate + Hydrogen Ion => NAD + Glycerol 3-phosphate; catalysed by Glycerol-3-phosphate dehydrogenase [NAD(+)], cytoplasmic (GPD1)
2. Isotridecanoyl-CoA + Glycerol 3-phosphate => Coenzyme A + LPA(i-13:0/0:0); catalysed by Glycerol-3-phosphate acyltransferase 1, mitochondrial (GPAM)
3. LPA(i-13:0/0:0) + Isoheptadecanoyl-CoA => Coenzyme A + PA(i-13:0/i-17:0); catalysed by 1-acyl-sn-glycerol-3-phosphate acyltransferase epsilon (AGPAT5)
4. Cytidine triphosphate + PA(i-13:0/i-17:0) => CDP-DG(i-13:0/i-17:0) + Pyrophosphate; catalysed by Phosphatidate cytidylyltransferase 2 (CDS2); EC 2.7.7.41
5. CDP-DG(i-13:0/i-17:0) + Glycerol 3-phosphate => Cytidine monophosphate + PGP(i-13:0/i-17:0); catalysed by CDP-diacylglycerol--glycerol-3-phosphate 3-phosphatidyltransferase, mitochondrial (PGS1); EC 2.7.8.5
6. Water + PGP(i-13:0/i-17:0) => PG(i-13:0/i-17:0) + Phosphate; catalysed by Phosphatidylglycerophosphatase and protein-tyrosine phosphatase 1 (PTPMT1)
7. PG(i-13:0/i-17:0) + CDP-DG(i-19:0/a-25:0) => Cytidine monophosphate + CL(i-13:0/i-17:0/i-19:0/a-25:0); catalysed by Cardiolipin synthase (CRLS1)

## Linked pathways
Glycolysis via Dihydroxyacetone phosphate

## Proteins
Phosphatidate cytidylyltransferase 2 (CDS2, O95674); Cardiolipin synthase (CRLS1, Q9UJA2); CDP-diacylglycerol--glycerol-3-phosphate 3-phosphatidyltransferase, mitochondrial (PGS1, Q32NB8); Glycerol-3-phosphate acyltransferase 1, mitochondrial (GPAM, Q9HCL2); Glycerol-3-phosphate dehydrogenase [NAD(+)], cytoplasmic (GPD1, P21695); Phosphatidylglycerophosphatase and protein-tyrosine phosphatase 1 (PTPMT1, Q8WUK0); 1-acyl-sn-glycerol-3-phosphate acyltransferase epsilon (AGPAT5, Q9NUQ2)

## Metabolites
CDP-DG(i-13:0/i-17:0); CDP-DG(i-19:0/a-25:0); CL(i-13:0/i-17:0/i-19:0/a-25:0); Coenzyme A; Cytidine monophosphate; Cytidine triphosphate; Dihydroxyacetone phosphate; Glycerol 3-phosphate; Hydrogen Ion; Isoheptadecanoyl-CoA; Isotridecanoyl-CoA; LPA(i-13:0/0:0); NAD; NADH; PA(i-13:0/i-17:0); PG(i-13:0/i-17:0); PGP(i-13:0/i-17:0); Phosphate; Pyrophosphate; Water

## References
PMID 16678169, PMID 21173190, PMID 22409430, PMID 18238778, PMID 16460752, PMID 24549054, PMID 7772607, PMID 14702039, PMID 17974005